Fatty Acid Metabolism in an organism or community that the file does not name
Subsystem of B_xylanisolvens (behzadk/ParaGEM), a genome-scale metabolic model of an organism or community that the file does not name. It holds 6 reactions.
The model file names no subsystems; reactions are grouped by the subsystem or pathway that their identifiers have in BiGG, VMH, KEGG or MetaCyc, so a group may be only a fragment of its pathway.

reaction | equation | compartment | EC | gene rule | PMID
FAO10 | ATP + 9 CoA + 7 FAD + 8 H2O + 8 NAD+ + Octadecenoate (n-C18:1) → 9 Acetyl-CoA + AMP + 7 FADH2 + 8 H+ + 8 NADH + Diphosphate | cytosol | - | - | -
FAO11 | ATP + 8 CoA + 6 FAD + 7 H2O + Hexadecenoate (n-C16:1) + 7 NAD+ → 8 Acetyl-CoA + AMP + 6 FADH2 + 7 H+ + 7 NADH + Diphosphate | cytosol | - | - | -
PLIPA1E160 | H2O + Phosphatidylethanolamine (dihexadecanoyl, n-C16:0) → 2-Acyl-sn-glycero-3-phosphoethanolamine (n-C16:0) + H+ + Hexadecanoate (n-C16:0) | cytosol | 3.1.1.32 | - | -
PLIPA1E180 | H2O + Phosphatidylethanolamine (dioctadecanoyl, n-C18:0) → 2-Acyl-sn-glycero-3-phosphoethanolamine (n-C18:0) + H+ + Octadecanoate (n-C18:0) | cytosol | 3.1.1.32 | - | -
FAO3: Fatty acid oxidation (octadecanoate) | ATP + 9 CoA + 8 FAD + 8 H2O + 8 NAD+ + Octadecanoate (n-C18:0) → 9 Acetyl-CoA + AMP + 8 FADH2 + 8 H+ + 8 NADH + Diphosphate | cytosol | - | - | -
FAS200 | 3 H+ + Malonyl-CoA + 2 NADPH + Octadecanoate (n-C18:0) → CO2 + CoA + H2O + 2 NADP+ + Arachidic acid | cytosol | - | - | -